galactolipid synthesis, eukaryotic pathway in an organism or community that the file does not name
Subsystem of Model Exported from COBRA Toolbox (emilpaulitz/PCM), a genome-scale metabolic model of an organism or community that the file does not name. It holds 11 reactions and 4 genes.

- UDP-alpha-D-galactose [chloroplast] + [GL0201] DG(16:0/18:2(9Z,12Z)), eukaryotic [chloroplastMembrane] → Uridine diphosphate [chloroplast] + H+, proton [chloroplast] + [GL0501] MGDG(16:0/18:2(9Z,12Z)), eukaryotic [chloroplastMembrane]. monogalactosyldiacylglycerol synthase (EC 2.4.1.46), encoded by LOC4347099. PMID 11553816.
- O2, oxygen [chloroplast] + 2 H+, proton [chloroplast] + 2 Reduced ferredoxin [chloroplast] + [GL0501] MGDG(18:1(9Z)/18:2(9Z,12Z)) [chloroplastMembrane] → 2 H2O, water [chloroplast] + 2 Oxidized ferredoxin [chloroplast] + [GL0501] MGDG(18:2(9Z,12Z)/18:2(9Z,12Z)) [chloroplastMembrane]. omega-6 fatty acid desaturase, chloroplastic (EC 1.14.19.23), encoded by LOC4345686.
- O2, oxygen [chloroplast] + 2 H+, proton [chloroplast] + 2 Reduced ferredoxin [chloroplast] + [GL0501] MGDG(18:2(9Z,12Z)/18:2(9Z,12Z)) [chloroplastMembrane] → 2 H2O, water [chloroplast] + 2 Oxidized ferredoxin [chloroplast] + [GL0501] MGDG(18:2(9Z,12Z)_18:3(9Z,12Z,15Z)) [chloroplastMembrane]. sn-2 acyl-lipid omega-3 desaturase, chloroplastic (EC 1.14.19.35), encoded by LOC4332500 or lcl_NC_029262.1_prot_XP_015646465.1_3281. PMID 15545277.
- O2, oxygen [chloroplast] + 2 H+, proton [chloroplast] + 2 Reduced ferredoxin [chloroplast] + [GL0501] MGDG(18:2(9Z,12Z)_18:3(9Z,12Z,15Z)) [chloroplastMembrane] → 2 H2O, water [chloroplast] + 2 Oxidized ferredoxin [chloroplast] + [GL0501] MGDG(18:3(9Z,12Z,15Z)/18:3(9Z,12Z,15Z)) [chloroplastMembrane]. sn-2 acyl-lipid omega-3 desaturase, chloroplastic (EC 1.14.19.35), encoded by LOC4332500 or lcl_NC_029262.1_prot_XP_015646465.1_3281. PMID 15545277.
- O2, oxygen [chloroplast] + 2 H+, proton [chloroplast] + 2 Reduced ferredoxin [chloroplast] + [GL0501] MGDG(16:0/18:2(9Z,12Z)), eukaryotic [chloroplastMembrane] → 2 H2O, water [chloroplast] + 2 Oxidized ferredoxin [chloroplast] + [GL0501] MGDG(16:0/18:3(9Z,12Z,15Z)), eukaryotic [chloroplastMembrane]. sn-2 acyl-lipid omega-3 desaturase, chloroplastic (EC 1.14.19.35), encoded by LOC4332500 or lcl_NC_029262.1_prot_XP_015646465.1_3281. PMID 15545277.
- O2, oxygen [chloroplast] + 2 H+, proton [chloroplast] + 2 Reduced ferredoxin [chloroplast] + [GL0501] DGDG(18:1(9Z)_18:2(9Z,12Z)) [chloroplastMembrane] → 2 H2O, water [chloroplast] + 2 Oxidized ferredoxin [chloroplast] + [GL0501] DGDG(18:2(9Z,12Z)/18:2(9Z,12Z)) [chloroplastMembrane]. omega-6 fatty acid desaturase, chloroplastic (EC 1.14.19.23), encoded by LOC4345686.
- O2, oxygen [chloroplast] + 2 H+, proton [chloroplast] + 2 Reduced ferredoxin [chloroplast] + [GL0501] DGDG(18:2(9Z,12Z)/18:2(9Z,12Z)) [chloroplastMembrane] → 2 H2O, water [chloroplast] + 2 Oxidized ferredoxin [chloroplast] + [GL0501] DGDG(18:2(9Z,12Z)_18:3(9Z,12Z,15Z)) [chloroplastMembrane]. sn-2 acyl-lipid omega-3 desaturase, chloroplastic (EC 1.14.19.35), encoded by LOC4332500 or lcl_NC_029262.1_prot_XP_015646465.1_3281. PMID 15545277.
- O2, oxygen [chloroplast] + 2 H+, proton [chloroplast] + 2 Reduced ferredoxin [chloroplast] + [GL0501] DGDG(18:2(9Z,12Z)_18:3(9Z,12Z,15Z)) [chloroplastMembrane] → 2 H2O, water [chloroplast] + 2 Oxidized ferredoxin [chloroplast] + [GL0501] DGDG(18:3(9Z,12Z,15Z)/18:3(9Z,12Z,15Z)) [chloroplastMembrane]. sn-2 acyl-lipid omega-3 desaturase, chloroplastic (EC 1.14.19.35), encoded by LOC4332500 or lcl_NC_029262.1_prot_XP_015646465.1_3281. PMID 15545277.
- O2, oxygen [chloroplast] + 2 H+, proton [chloroplast] + 2 Reduced ferredoxin [chloroplast] + [GL0501] DGDG(16:0/18:2(9Z,12Z)), eukaryotic [chloroplastMembrane] → 2 H2O, water [chloroplast] + 2 Oxidized ferredoxin [chloroplast] + [GL0501] DGDG(16:0/18:3(9Z,12Z,15Z)), eukaryotic [chloroplastMembrane]. sn-2 acyl-lipid omega-3 desaturase, chloroplastic (EC 1.14.19.35), encoded by LOC4332500 or lcl_NC_029262.1_prot_XP_015646465.1_3281. PMID 15545277.
- UDP-alpha-D-galactose [chloroplast] + [GL0201] DG(18:2(9Z,12Z)/18:2(9Z,12Z)) [chloroplastMembrane] → Uridine diphosphate [chloroplast] + H+, proton [chloroplast] + [GL0501] MGDG(18:2(9Z,12Z)/18:2(9Z,12Z)) [chloroplastMembrane]. monogalactosyldiacylglycerol synthase (EC 2.4.1.46), encoded by LOC4347099. PMID 11553816.
- UDP-alpha-D-galactose [chloroplast] + [GL0201] DG(18:1(9Z)_18:2(9Z,12Z)) [chloroplastMembrane] → Uridine diphosphate [chloroplast] + H+, proton [chloroplast] + [GL0501] MGDG(18:1(9Z)/18:2(9Z,12Z)) [chloroplastMembrane]. monogalactosyldiacylglycerol synthase (EC 2.4.1.46), encoded by LOC4347099. PMID 11553816.